model_Formicicum_BIT2 (pg42876/Formicicum_project): Histidine metabolism
Organism: an organism or community that the file does not name
18 reactions and 15 genes.
The model file names no subsystems; reactions are grouped by the subsystem or pathway that their identifiers have in BiGG, VMH, KEGG or MetaCyc, so a group may be only a fragment of its pathway.

- H+ + N-Formimidoyl-L-glutamate + H2O → N-Formyl-L-glutamate + Ammonium in the cytosol. h_c + h2o_c + forglu_c → nh4_c + Nforglu_c, encoded by EKF87035.
- 2 H+ + N-Formimidoyl-L-glutamate + H2O → Ammonia + N-Formyl-L-glutamate in the cytosol. 2.0 h_c + h2o_c + forglu_c → nh3_c + Nforglu_c (EC 3.5.3.13), encoded by EKF87035.
- NAD+ + H2O + 3-Methylimidazole acetaldehyde → 3-Methylimidazoleacetic acid + 2 H+ + NADH in the cytosol. h2o_c + nad_c + 3mldz_c → 2.0 h_c + nadh_c + 3mlda_c, encoded by EKF85795.
- Alpha-D-Ribose 5-phosphate + ATP ⇌ AMP + H+ + 5-Phospho-alpha-D-ribose 1-diphosphate in the cytosol. atp_c + r5p_c ⇌ amp_c + h_c + prpp_c (EC 2.7.6.1), encoded by EKF85135.
- ATP + 5-Phospho-alpha-D-ribose 1-diphosphate → Diphosphate + 1-(5-Phosphoribosyl)-ATP in the cytosol. atp_c + prpp_c → ppi_c + prbatp_c (EC 2.4.2.17), encoded by EKF85000 or EKF87034.
- H2O + 1-(5-Phosphoribosyl)-ATP → Diphosphate + 1-(5-Phosphoribosyl)-AMP + H+ in the cytosol. h2o_c + prbatp_c → h_c + ppi_c + prbamp_c (EC 3.6.1.31), encoded by EKF85504 or EKF85301.
- 1-(5-Phosphoribosyl)-AMP + H2O → 1-(5-Phosphoribosyl)-5-[(5-phosphoribosylamino)methylideneamino]imidazole-4-carboxamide in the cytosol. h2o_c + prbamp_c → prfp_c (EC 3.5.4.19), encoded by EKF85504.
- 1-(5-Phosphoribosyl)-5-[(5-phosphoribosylamino)methylideneamino]imidazole-4-carboxamide → 5-[(5-phospho-1-deoxyribulos-1-ylamino)methylideneamino]-1-(5-phosphoribosyl)imidazole-4-carboxamide in the cytosol. prfp_c → prlp_c (EC 5.3.1.16), encoded by EKF84878 or EKF86886.
- 1-(5-Phosphoribosyl)-5-[(5-phosphoribosylamino)methylideneamino]imidazole-4-carboxamide ⇌ 5-[(5-phospho-1-deoxyribulos-1-ylamino)methylideneamino]-1-(5-phosphoribosyl)imidazole-4-carboxamide in the cytosol. prfp_c ⇌ prlp_c (EC 5.3.1.16), encoded by EKF84878 or EKF85647 or EKF86886.
- L-Glutamine + 5-[(5-phospho-1-deoxyribulos-1-ylamino)methylideneamino]-1-(5-phosphoribosyl)imidazole-4-carboxamide → 5-Amino-1-(5-Phospho-D-ribosyl)imidazole-4-carboxamide + H+ + L-Glutamate + D-erythro-1-(Imidazol-4-yl)glycerol 3-phosphate in the cytosol. gln__L_c + prlp_c → aicar_c + eig3p_c + glu__L_c + h_c (EC 2.4.2.-, 4.1.3.-, 4.3.2.), encoded by EKF86886 and EKF87011.
- D-erythro-1-(Imidazol-4-yl)glycerol 3-phosphate → 3-(Imidazol-4-yl)-2-oxopropyl phosphate + H2O in the cytosol. eig3p_c → h2o_c + imacp_c (EC 4.2.1.19), encoded by EKF86973.
- 3-(Imidazol-4-yl)-2-oxopropyl phosphate + L-Glutamate → L-Histidinol phosphate + 2-Oxoglutarate in the cytosol. glu__L_c + imacp_c → akg_c + hisp_c (EC 2.6.1.9), encoded by EKF86050 or EKF85227.
- L-Histidinol phosphate + H2O → L-Histidinol + Phosphate in the cytosol. h2o_c + hisp_c → histd_c + pi_c (EC 3.1.3.15), encoded by EKF86973.
- L-Histidinol + 2 NAD+ + H2O → 3 H+ + 2 NADH + L-Histidine in the cytosol. h2o_c + histd_c + 2.0 nad_c → 3.0 h_c + his__L_c + 2.0 nadh_c (EC 1.1.1.23), encoded by EKF84950.
- L-Histidinol + NAD+ ⇌ H+ + L-histidinal + NADH in the cytosol. histd_c + nad_c ⇌ h_c + nadh_c + histda_c, encoded by EKF84950.
- NAD+ + L-histidinal + H2O → 2 H+ + NADH + L-Histidine in the cytosol. h2o_c + nad_c + histda_c → 2.0 h_c + his__L_c + nadh_c, encoded by EKF84950.
- Imidazole-4-acetaldehyde + NAD+ + H2O → NADH + Imidazole-4-acetate + 2 H+ in the mitochondria. h2o_m + nad_m + im4act_m → 2.0 h_m + nadh_m + im4ac_m (EC 1.2.1.3), encoded by EKF85795.
- NAD+ + Imidazole-4-acetaldehyde + H2O → 2 H+ + NADH + Imidazole-4-acetate in the cytosol. h2o_c + nad_c + im4act_c → 2.0 h_c + nadh_c + im4ac_c (EC 1.2.1.3), encoded by EKF85795.